# Serine Biosynthesis and Metabolism (PW331773)

Organism: Escherichia fergusonii ATCC 35469
Category: Metabolic
Propagated by homology from PW000809

## Summary
Serine biosynthesis is a major metabolic pathway in E. coli. Its end product, serine, is not only used in protein synthesis, but also as a precursor for the biosynthesis of glycine, cysteine, tryptophan, and phospholipids. In addition, it directly or indirectly serves as a source of one-carbon units for the biosynthesis of various compounds. The biosynthesis of serine starts with 3-phosphoglyceric acid being metabolized by a NAD driven D-3-phosphoglycerate dehydrogenase / α-ketoglutarate reductase resulting in the release of a NADH, a hydrogen ion and a phosphohydroxypyruvic acid. The latter compound then interacts with an L-glutamic acid through a 3-phosphoserine aminotransferase / phosphohydroxythreonine aminotransferase resulting in oxoglutaric acid and DL-D-phosphoserine. The DL-D-phosphoserine can also be imported into the cytoplasm through a phosphonate ABC transporter. The DL-D-phosphoserine is dephosphorylated by interacting with a water molecule through a phosphoserine phosphatase resulting in the release of a phosphate and an L-serine L-serine is then metabolized by being dehydrated through either a L-serine dehydratase 2 or a L-serine dehydratase 1 resulting in the release of a water molecule, a hydrogen ion and a 2-aminoacrylic acid. The latter compound is an isomer of a 2-iminopropanoate which reacts spontaneously with a water molecule and a hydrogen ion resulting in the release of Ammonium and pyruvic acid. Pyruvic acid then interacts with a coenzyme A through a NAD driven pyruvate dehydrogenase complex resulting in the release of a NADH, a carbon dioxide and an acetyl-CoA.